Pathway: Nicotinate and nicotinamide metabolism - Rickettsia prowazekii Chernikova
KEGG pathway rpw00760
Organism: Rickettsia prowazekii Chernikova (Prokaryotes > Bacteria > Alphaproteobacteria > Rickettsia)
Derived from the reference map by orthology, which does not show that the pathway is active here.
Class: Metabolism > Metabolism of cofactors and vitamins

## Reactions
- NAD+ => NADP+. ATP + NAD+ <=> ADP + NADP+ (R00104, EC 2.7.1.23). Catalysed by NAD+ kinase: ppnK (M9W_02140).
- NAD+ <=> NADP+. NADPH + NAD+ + H+ <=> NADP+ + NADH + H+ (R13176, EC 7.1.1.1). Catalysed by proton-translocating NAD(P)+ transhydrogenase subunit alpha: M9W_04180, M9W_04185; proton-translocating NAD(P)+ transhydrogenase subunit beta: M9W_00355.
